One subsystem of Thermincola_ferriacetica (FreilichLab/Supplementary_methanogenesis), a genome-scale metabolic model of Thermincola carboxydiphila: 4 reactions and 8 genes.
The model file names no subsystems; reactions are grouped by the subsystem or pathway that their identifiers have in BiGG, VMH, KEGG or MetaCyc, so a group may be only a fragment of its pathway.

- Sulfite + Phosphoenolpyruvate -> (2R)-Phosphosulfolactate in the cytosol_0. (2R)-O-phospho-3-sulfolactate sulfo-lyase (EC 4.4.1.19), encoded by fig_6666666_907786_peg_526.
- D-fructose-1,6-bisphosphate <-> Glycerone-phosphate + Glyceraldehyde3-phosphate in the cytosol_0. D fructose 1 6 bisphosphate D glyceraldehyde 3 phosphate lyase glycerone phosphate forming (EC 4.1.2.13), encoded by fig_6666666_907786_peg_1709.
- ATP + D-fructose-6-phosphate <-> ADP + D-fructose-1,6-bisphosphate in the cytosol_0. ATP:D-fructose-6-phosphate 1-phosphotransferase (EC 2.7.1.11), encoded by fig_6666666_907786_peg_2985 or fig_6666666_907786_peg_3349.
- H2O + D-fructose-1,6-bisphosphate -> D-fructose-6-phosphate + H+ + Phosphate in the cytosol_0. D-Fructose-1,6-bisphosphate 1-phosphohydrolase (EC 3.1.3.11), encoded by fig_6666666_907786_peg_2608 or fig_6666666_907786_peg_632 or fig_6666666_907786_peg_702 or fig_6666666_907786_peg_1712.

Genes: fig_6666666_907786_peg_1709, fig_6666666_907786_peg_2985, fig_6666666_907786_peg_3349, fig_6666666_907786_peg_2608, fig_6666666_907786_peg_632, fig_6666666_907786_peg_702, fig_6666666_907786_peg_1712, fig_6666666_907786_peg_526

Subsystem: Methane metabolism